Biosynthesis of amino acids - Carbonicoccus niuqiaonis
KEGG pathway cnu01230
Organism: Carbonicoccus niuqiaonis (Prokaryotes > Bacteria > Actinomycetota > Carbonicoccus)
Projected from a reference pathway through KEGG orthologs, so not all of it need apply to this organism.
Only part of this genome's gene assignments is listed here.
Class: Pathway map

[Reactions]
  L-Citrulline + L-Aspartate => N-(L-Arginino)succinate. ATP + L-Citrulline + L-Aspartate <=> AMP + Diphosphate + N-(L-Arginino)succinate (R01954, EC 6.3.4.5). Catalysed by argininosuccinate synthase: argG (ACQBAU_12420).
  L-Threonine => 2-Oxobutanoate. L-Threonine <=> 2-Oxobutanoate + Ammonia (R00996, EC 4.3.1.19). Catalysed by threonine dehydratase: ilvA (ACQBAU_00210).
  L-Methionine => S-Adenosyl-L-methionine. Orthophosphate + Diphosphate + S-Adenosyl-L-methionine <=> ATP + L-Methionine + H2O (R00177, EC 2.5.1.6). Catalysed by S-adenosylmethionine synthetase: metK (ACQBAU_09305).
  L-Glutamate => L-Glutamine. ATP + L-Glutamate + Ammonia <=> ADP + Orthophosphate + L-Glutamine (R00253, EC 6.3.1.2). Catalysed by glutamine synthetase: glnA (ACQBAU_05785).
  L-Serine => Pyruvate. L-Serine <=> Pyruvate + Ammonia (R00220, EC 4.3.1.19). Catalysed by threonine dehydratase: ilvA.
